17485 (SBRG/Pseudomonas_putida_GEMs): Propanoate metabolism
Organism: an organism or community that the file does not name
4 reactions and 3 genes.
The model file names no subsystems; reactions are grouped by the subsystem or pathway that their identifiers have in BiGG, VMH, KEGG or MetaCyc, so a group may be only a fragment of its pathway.

reaction | equation | compartment | EC | gene rule | PMID
MMTSAO: S Methylmalonate semialdehydeNAD oxidoreductase CoA propanoylating | CoA + (S)-Methylmalonate semialdehyde + NAD+ → CO2 + NADH + Propanoyl-CoA | cytosol | 1.2.1.27 | PP_4667 | -
2HBO: 2 HydroxybutyrateNAD oxidoreductase | 2 Hydroxybutyrate + NAD+ ⇌ 2-Oxobutanoate + H+ + NADH | cytosol | 1.1.1.27 | - | -
3HPPD: 3-hydroxypropionate dehydrogenase | 3-Hydroxypropanoate + NAD+ → H+ + Malonate semialdehyde + NADH | cytosol | 1.1.1.59 | 31800_02461 | -
ACS2: acetyl CoA synthase propionate | ATP + CoA + Propionate (n-C3:0) → AMP + Propanoyl-CoA + Diphosphate | cytosol | 6.2.1.1 | prpE | -